E. coli iJR904 (bioasp/meneco-pp): Reactions with no subsystem
Organism: an organism or community that the file does not name
5 reactions.

- Fused thiol:disulfide interchange protein (oxidized) + Reduced thioredoxin -> Fused thiol:disulfide interchange protein (reduced) + Oxidized thioredoxin in the cytosol. DsbD reductase, no gene assigned.
- Periplasmic disulfide isomerase/thiol-disulphide oxidase (oxidized) + 2 Reduced glutathione -> Oxidized glutathione + Periplasmic disulfide isomerase/thiol-disulphide oxidase (reduced) in the periplasm. DsbG:glutathione thiotransferase, no gene assigned.
- Glutaredoxin (oxidized) + 2 Reduced glutathione -> Glutaredoxin (reduced) + Oxidized glutathione in the cytosol. Glutaredoxin reductase (EC 1.8.4.2), no gene assigned.
- lac-L + Menaquinone 8 -> Pyruvate + Menaquinol 8 in the cytosol. L-LACD3, no gene assigned.
- H2O + Phosphonate -> Hydrogen + Phosphate in the periplasm. Phosphonate hydrogenase (periplasm), no gene assigned.